One subsystem of SRR9206028.asm1 (Gibbons-Lab/2021_microbiome_course_data), a genome-scale metabolic model of an organism or community that the file does not name: 5 reactions.
The model file names no subsystems; reactions are grouped by the subsystem or pathway that their identifiers have in BiGG, VMH, KEGG or MetaCyc, so a group may be only a fragment of its pathway.

- 3-Dehydroshikimate => 3,4-Dihydroxybenzoate + H2O in the cytosol. Dehydroshikimate dehydratase (EC 4.2.1.118), no gene assigned. Rhea 24848, 24849; KEGG R01627; MetaNetX MNXR97453.
- 3,4-Dihydroxybenzoate + O2 => Cis,cis-Butadiene-1,2,4-tricarboxylate + 2 H+ in the cytosol. Protocatechuate 3 4 dioxygenase (EC 1.13.11.3), no gene assigned. Rhea 10084, 10085; KEGG R01631; MetaNetX MNXR102399.
- Cis,cis-Butadiene-1,2,4-tricarboxylate + H+ => 4-Carboxymuconolactone in the cytosol. 3 carboxy cis cis muconate cycloisomerase (EC 5.5.1.2), no gene assigned. Rhea 23656, 23657; KEGG R03307; MetaNetX MNXR101765.
- 5-Oxo-4,5-dihydrofuran-2-acetate + H2O => 3-Oxoadipate + H+ in the cytosol. 3-oxoadipate enol-lactone hydrolase (EC 3.1.1.24), no gene assigned. Rhea 10184, 10185; KEGG R02991; MetaNetX MNXR102247.
- 3-Oxoadipate + Succinyl-CoA => 3-Oxoadipyl-CoA + Succinate in the cytosol. 3-oxoadipate CoA-transferase (EC 2.8.3.6), no gene assigned. Rhea 12048, 12049; KEGG R02990; MetaNetX MNXR94940.

Subsystem: Aromatic Compounds Degradation, B Ketoadipate pathway